# Aminoacyl-tRNA biosynthesis - Streptococcus pyogenes MGAS6180 (serotype M28)
KEGG pathway spb00970
Organism: Streptococcus pyogenes MGAS6180 (serotype M28) (Prokaryotes > Bacteria > Bacilli > Streptococcus)
The steps and any description are KEGG's general ones. This genome's genes are matched to them by orthology.
Class: Genetic Information Processing > Translation

Reactions
* L-Tyrosine => L-Tyrosyl-tRNA(Tyr). ATP + L-Tyrosine + tRNA(Tyr) <=> AMP + Diphosphate + L-Tyrosyl-tRNA(Tyr) (R02918, EC 6.1.1.1). Catalysed by tyrosyl-tRNA synthetase: tyrS (M28_Spy0079).
* L-Alanine => L-Alanyl-tRNA. ATP + L-Alanine + tRNA(Ala) <=> AMP + Diphosphate + L-Alanyl-tRNA (R03038, EC 6.1.1.7). Catalysed by alanyl-tRNA synthetase: alaS (M28_Spy1126).
* L-Arginine => L-Arginyl-tRNA(Arg). ATP + L-Arginine + tRNA(Arg) <=> AMP + Diphosphate + L-Arginyl-tRNA(Arg) (R03646, EC 6.1.1.19). Catalysed by arginyl-tRNA synthetase: argS (M28_Spy1817).
* L-Asparagine => L-Asparaginyl-tRNA(Asn). ATP + L-Asparagine + tRNA(Asn) <=> AMP + Diphosphate + L-Asparaginyl-tRNA(Asn) (R03648, EC 6.1.1.22). Catalysed by asparaginyl-tRNA synthetase: asnS (M28_Spy0516).
* L-Asparaginyl-tRNA(Asn) => L-Aspartyl-tRNA(Asn). L-Asparaginyl-tRNA(Asn) + L-Glutamate + Orthophosphate + ADP <=> L-Aspartyl-tRNA(Asn) + L-Glutamine + ATP + H2O (R04212, EC 6.3.5.6). Catalysed by aspartyl-tRNA(Asn)/glutamyl-tRNA(Gln) amidotransferase subunit A: gatA (M28_Spy1496); aspartyl-tRNA(Asn)/glutamyl-tRNA(Gln) amidotransferase subunit B: gatB (M28_Spy1495); aspartyl-tRNA(Asn)/glutamyl-tRNA(Gln) amidotransferase subunit C: gatC (M28_Spy1497).
* L-Cysteine => L-Cysteinyl-tRNA(Cys). ATP + L-Cysteine + tRNA(Cys) <=> AMP + Diphosphate + L-Cysteinyl-tRNA(Cys) (R03650, EC 6.1.1.16). Catalysed by cysteinyl-tRNA synthetase: cysS (M28_Spy1643).
* L-Glutamate => L-Glutamyl-tRNA(Gln). ATP + L-Glutamate + tRNA(Gln) <=> AMP + Diphosphate + L-Glutamyl-tRNA(Gln) (R03651, EC 6.1.1.24). Catalysed by nondiscriminating glutamyl-tRNA synthetase: gltX (M28_Spy0197).
* Glutaminyl-tRNA => L-Glutamyl-tRNA(Gln). Glutaminyl-tRNA + L-Glutamate + Orthophosphate + ADP <=> L-Glutamyl-tRNA(Gln) + L-Glutamine + ATP + H2O (R03905, EC 6.3.5.7). Catalysed by aspartyl-tRNA(Asn)/glutamyl-tRNA(Gln) amidotransferase subunit A: gatA; aspartyl-tRNA(Asn)/glutamyl-tRNA(Gln) amidotransferase subunit B: gatB; aspartyl-tRNA(Asn)/glutamyl-tRNA(Gln) amidotransferase subunit C: gatC.
* Glycine => Glycyl-tRNA(Gly). ATP + Glycine + tRNA(Gly) <=> AMP + Diphosphate + Glycyl-tRNA(Gly) (R03654, EC 6.1.1.14). Catalysed by glycyl-tRNA synthetase alpha chain: glyQ (M28_Spy1428); glycyl-tRNA synthetase beta chain: glyS (M28_Spy1427).
* L-Histidine => L-Histidyl-tRNA(His). ATP + L-Histidine + tRNA(His) <=> AMP + Diphosphate + L-Histidyl-tRNA(His) (R03655, EC 6.1.1.21). Catalysed by histidyl-tRNA synthetase: hisS (M28_Spy1823).
* L-Isoleucine => L-Isoleucyl-tRNA(Ile). ATP + L-Isoleucine + tRNA(Ile) <=> AMP + Diphosphate + L-Isoleucyl-tRNA(Ile) (R03656, EC 6.1.1.5). Catalysed by isoleucyl-tRNA synthetase: ileS (M28_Spy1182).
* L-Leucine => L-Leucyl-tRNA. ATP + L-Leucine + tRNA(Leu) <=> AMP + Diphosphate + L-Leucyl-tRNA (R03657, EC 6.1.1.4). Catalysed by leucyl-tRNA synthetase: leuS (M28_Spy0145).
* L-Lysine => L-Lysyl-tRNA. ATP + L-Lysine + tRNA(Lys) <=> AMP + Diphosphate + L-Lysyl-tRNA (R03658, EC 6.1.1.6). Catalysed by lysyl-tRNA synthetase, class II: lysS (M28_Spy0474).
* L-Methionine => L-Methionyl-tRNA. ATP + L-Methionine + tRNA(Met) <=> AMP + Diphosphate + L-Methionyl-tRNA (R03659, EC 6.1.1.10). Catalysed by methionyl-tRNA synthetase: metS (M28_Spy0332).
* L-Methionyl-tRNA + 10-Formyltetrahydrofolate <=> Tetrahydrofolate + N-Formylmethionyl-tRNA (R03940, EC 2.1.2.9). Catalysed by methionyl-tRNA formyltransferase: M28_Spy1379.
* L-Phenylalanine => L-Phenylalanyl-tRNA(Phe). ATP + L-Phenylalanine + tRNA(Phe) <=> AMP + Diphosphate + L-Phenylalanyl-tRNA(Phe) (R03660, EC 6.1.1.20). Catalysed by phenylalanyl-tRNA synthetase alpha chain: pheS (M28_Spy0566); phenylalanyl-tRNA synthetase beta chain: pheT (M28_Spy0567).
* L-Proline => L-Prolyl-tRNA(Pro). ATP + L-Proline + tRNA(Pro) <=> AMP + Diphosphate + L-Prolyl-tRNA(Pro) (R03661, EC 6.1.1.15). Catalysed by prolyl-tRNA synthetase: proS (M28_Spy1661).
* L-Serine => L-Seryl-tRNA(Ser). ATP + L-Serine + tRNA(Ser) <=> AMP + Diphosphate + L-Seryl-tRNA(Ser) (R03662, EC 6.1.1.11). Catalysed by seryl-tRNA synthetase: serS (M28_Spy1472).
* L-Threonine => L-Threonyl-tRNA(Thr). ATP + L-Threonine + tRNA(Thr) <=> AMP + Diphosphate + L-Threonyl-tRNA(Thr) (R03663, EC 6.1.1.3). Catalysed by threonyl-tRNA synthetase: thrS (M28_Spy0415).
* L-Tryptophan => L-Tryptophanyl-tRNA(Trp). ATP + L-Tryptophan + tRNA(Trp) <=> AMP + Diphosphate + L-Tryptophanyl-tRNA(Trp) (R03664, EC 6.1.1.2). Catalysed by tryptophanyl-tRNA synthetase: trsA (M28_Spy1891).
* L-Valine => L-Valyl-tRNA(Val). ATP + L-Valine + tRNA(Val) <=> AMP + Diphosphate + L-Valyl-tRNA(Val) (R03665, EC 6.1.1.9). Catalysed by valyl-tRNA synthetase: valS (M28_Spy1296).
* L-Aspartate => L-Aspartyl-tRNA(Asp). tRNA(Asp) + L-Aspartate + ATP <=> L-Aspartyl-tRNA(Asp) + Diphosphate + AMP (R05577, EC 6.1.1.12). Catalysed by aspartyl-tRNA synthetase: aspS (M28_Spy1822).
* L-Glutamate => L-Glutamyl-tRNA(Glu). tRNA(Glu) + L-Glutamate + ATP <=> L-Glutamyl-tRNA(Glu) + Diphosphate + AMP (R05578, EC 6.1.1.24). Catalysed by nondiscriminating glutamyl-tRNA synthetase: gltX.
* L-Serine => L-Seryl-tRNA(Sec). ATP + L-Serine + tRNA(Sec) <=> AMP + Diphosphate + L-Seryl-tRNA(Sec) (R08218, EC 6.1.1.11). Catalysed by seryl-tRNA synthetase: serS.

Other genes on the map
* M28_SpyT0001: tRNA-Ala [K14218]
* M28_SpyT0011: tRNA-Ala [K14218]
* M28_SpyT0029: tRNA-Ala [K14218]
* M28_SpyT0042: tRNA-Ala [K14218]
* M28_SpyT0057: tRNA-Ala [K14218]
* M28_SpyT0062: tRNA-Ala [K14218]
* M28_SpyT0009: tRNA-Arg [K14219]
* M28_SpyT0019: tRNA-Arg [K14219]
* M28_SpyT0044: tRNA-Arg [K14219]
* M28_SpyT0045: tRNA-Arg [K14219]
* M28_SpyT0048: tRNA-Arg [K14219]
* M28_SpyT0060: tRNA-Arg [K14219]
* M28_SpyT0067: tRNA-Arg [K14219]
* M28_SpyT0043: tRNA-Asn [K14220]
* M28_SpyT0061: tRNA-Asn [K14220]
* M28_SpyT0065: tRNA-Asn [K14220]
* M28_SpyT0003: tRNA-Asp [K14221]
* M28_SpyT0013: tRNA-Asp [K14221]
* M28_SpyT0055: tRNA-Asp [K14221]
* M28_SpyT0064: tRNA-Cys [K14222]
* M28_SpyT0040: tRNA-Gln [K14223]
* M28_SpyT0047: tRNA-Gln [K14223]
* M28_SpyT0033: tRNA-Glu [K14224]
* M28_SpyT0050: tRNA-Glu [K14224]
* M28_SpyT0066: tRNA-Glu [K14224]
* M28_SpyT0007: tRNA-Gly [K14225]
* M28_SpyT0017: tRNA-Gly [K14225]
* M28_SpyT0026: tRNA-Gly [K14225]
* M28_SpyT0031: tRNA-Gly [K14225]
* M28_SpyT0039: tRNA-His [K14226]
* M28_SpyT0027: tRNA-Ile [K14227]
* M28_SpyT0032: tRNA-Ile [K14227]
* M28_SpyT0051: tRNA-Ile [K14227]
* M28_SpyT0005: tRNA-Leu [K14228]
* M28_SpyT0008: tRNA-Leu [K14228]
* M28_SpyT0015: tRNA-Leu [K14228]
* M28_SpyT0018: tRNA-Leu [K14228]
* M28_SpyT0041: tRNA-Leu [K14228]
* M28_SpyT0053: tRNA-Leu [K14228]
* M28_SpyT0059: tRNA-Leu [K14228]
* M28_SpyT0004: tRNA-Lys [K14229]
* M28_SpyT0014: tRNA-Lys [K14229]
* M28_SpyT0054: tRNA-Lys [K14229]
* M28_SpyT0063: tRNA-Lys [K14229]
* M28_SpyT0021: tRNA-Met [K14230]
* M28_SpyT0022: tRNA-Met [K14230]
* M28_SpyT0024: tRNA-Met [K14230]
* M28_SpyT0035: tRNA-Met [K14230]
* M28_SpyT0025: tRNA-Phe [K14231]
* M28_SpyT0036: tRNA-Phe [K14231]
* M28_SpyT0010: tRNA-Pro [K14232]
* M28_SpyT0020: tRNA-Pro [K14232]
* M28_SpyT0023: tRNA-Ser [K14233]
* M28_SpyT0028: tRNA-Ser [K14233]
* M28_SpyT0034: tRNA-Ser [K14233]
* M28_SpyT0058: tRNA-Ser [K14233]
* M28_SpyT0006: tRNA-Thr [K14234]
* M28_SpyT0016: tRNA-Thr [K14234]
* M28_SpyT0049: tRNA-Thr [K14234]
* M28_SpyT0052: tRNA-Thr [K14234]
* M28_SpyT0038: tRNA-Trp [K14235]
* M28_SpyT0037: tRNA-Tyr [K14236]
* M28_SpyT0046: tRNA-Tyr [K14236]
* M28_SpyT0002: tRNA-Val [K14237]
* M28_SpyT0012: tRNA-Val [K14237]
* M28_SpyT0030: tRNA-Val [K14237]
* M28_SpyT0056: tRNA-Val [K14237]
